TBhypo9906Balanced (celawson87/reverseEcology): Photorespiration (oxidative C2 cycle)|Glycolate, glyoxylate interconversions
Organism: an organism or community that the file does not name
3 reactions and 1 gene.

1. Glycolate oxidase
   2-Demethylmenaquinone 8 + Glycolate => Glyoxalate + 2-Demethylmenaquinol 8  (cytoplasm)
   Genes: unknown gene and kb|g.234916.CDS.673 and unknown gene

2. Glycolate oxidase
   Ubiquinone-8 + Glycolate <=> Glyoxalate + Ubiquinol-8  (cytoplasm)
   Genes: unknown gene and kb|g.234916.CDS.673 and unknown gene

3. Glycolate oxidase
   Menaquinone 8 + Glycolate => Glyoxalate + Menaquinol 8  (cytoplasm)
   Genes: unknown gene and kb|g.234916.CDS.673 and unknown gene